AGORA2 Salmonella enterica subsp enterica serovar Agona str 14 E 05: Pentose phosphate pathway
Organism: Salmonella enterica subsp enterica serovar Agona str 14 E 05
30 reactions and 54 genes.

1. 5-dehydro-D-gluconate reductase, EC 1.1.1.69
   5-Dehydro-D-gluconate + H+ + NADPH <=> D-gluconate + NADP+  (cytosol)
   Genes: (SA14_RS19500 or SA14_RS26615) or (WP_000998688.1 or WP_000125688.1)
   MetaNetX MNXR7181

2. D-Glucono-1,5-lactone lactonohydrolase, EC 3.1.1.17
   Gluconolactone + H2O <=> D-gluconate + H+  (cytosol)
   Genes: WP_000210991.1
   MetaNetX MNXR5689

3. Gluconate dehydratase, EC 4.2.1.39
   D-gluconate => 2-Dehydro-3-deoxy-D-gluconate + H2O  (cytosol)
   Genes: SA14_RS12815 or WP_001273722.1
   MetaNetX MNXR7637

4. gluconokinase, EC 2.7.1.12
   ATP + D-gluconate => 6-Phospho-D-gluconate + ADP + H+  (cytosol)
   Genes: (WP_000108340.1 or SA14_RS13565 or SA14_RS26605) or (SA14_RS26605 or WP_000108340.1 or SA14_RS13565)
   Rhea 19436; KEGG R01737; MetaNetX MNXR100390

5. 6-phosphogluconate dehydratase, EC 4.2.1.12
   6-Phospho-D-gluconate => 2-Dehydro-3-deoxy-D-gluconate 6-phosphate + H2O  (cytosol)
   Genes: 1265659.3.1820_2.peg
   MetaNetX MNXR1874

6. 2-dehydro-3-deoxy-phosphogluconate aldolase, EC 4.1.2.14
   2-Dehydro-3-deoxy-D-gluconate 6-phosphate => Glyceraldehyde 3-phosphate + Pyruvate  (cytosol)

7. Transaldolase, EC 2.2.1.2
   Glyceraldehyde 3-phosphate + Sedoheptulose 7-phosphate <=> D-Erythrose 4-phosphate + D-Fructose 6-phosphate  (cytosol)
   Genes: 1265659.3.2026_41.peg or 1265659.3.2267_41.peg
   KEGG R01827; MetaNetX MNXR104715

8. Sedoheptulose 1,7-bisphosphate D-glyceraldehyde-3-phosphate-lyase, EC 4.1.2.13
   Sedoheptulose 1,7-bisphosphate <=> Dihydroxyacetone phosphate + D-Erythrose 4-phosphate  (cytosol)
   Genes: SA14_RS10030 or SA14_RS23500
   MetaNetX MNXR2186

9. Transketolase, EC 2.2.1.1
   D-Erythrose 4-phosphate + D-xylulose 5-phosphate(2-) <=> D-Fructose 6-phosphate + Glyceraldehyde 3-phosphate  (cytosol)
   Genes: 1265659.3.166_44.peg or 1265659.3.167_43.peg or 1265659.3.2268_42.peg or 1265659.3.701_42.peg
   KEGG R01830; MetaNetX MNXR104869

10. D-xylulose-5-phosphate:thiamin diphosphate glycolaldehydetransferase
   H+ + Thiamine diphosphate + D-xylulose 5-phosphate(2-) <=> alpha,beta-Dihydroxyethyl-ThDP + Glyceraldehyde 3-phosphate  (cytosol)
   Genes: WP_000006778.1

11. Transketolase, EC 2.2.1.1
   alpha-D-Ribose 5-phosphate + D-xylulose 5-phosphate(2-) <=> Glyceraldehyde 3-phosphate + Sedoheptulose 7-phosphate  (cytosol)
   Genes: 1265659.3.166_44.peg or 1265659.3.167_43.peg or 1265659.3.2268_42.peg or 1265659.3.701_42.peg
   MetaNetX MNXR104868

12. ATPSedoheptulose 7-phosphate 1-phosphotransferase, EC 2.7.1.11
   ATP + Sedoheptulose 7-phosphate => ADP + H+ + Sedoheptulose 1,7-bisphosphate  (cytosol)
   Genes: SA14_RS24830
   MetaNetX MNXR4174

13. Phosphogluconate Dehydrogenase, EC 1.1.1.351, 1.1.1.44
   6-Phospho-D-gluconate + NADP+ => CO2 + NADPH + D-ribulose 5-phosphate(2-)  (cytosol)
   Genes: 1265659.3.3774_18.peg
   Rhea 10119; KEGG R01528; MetaNetX MNXR100389

14. Ribulose 5-Phosphate 3-Epimerase, EC 5.1.3.1
   D-ribulose 5-phosphate(2-) <=> D-xylulose 5-phosphate(2-)  (cytosol)
   Genes: (SA14_RS25375 or WP_000816286.1 or SA14_RS27660) or (WP_001747576.1 or SA14_RS23775)
   KEGG R01529; MetaNetX MNXR104083

15. Ribose-5-Phosphate Isomerase, EC 5.3.1.6
   alpha-D-Ribose 5-phosphate <=> D-ribulose 5-phosphate(2-)  (cytosol)
   Genes: SA14_RS10005 or WP_000189741.1
   MetaNetX MNXR104084

16. Deoxyribokinase, EC 2.7.1.15
   ATP + 2-deoxy-D-ribose => 2-deoxy-D-ribose 5-phosphate(2-) + ADP + H+  (cytosol)
   Genes: WP_000350272.1 or WP_000844730.1 or SA14_RS18430 or SA14_RS12320 or WP_001520529.1
   Rhea 30874; KEGG R02750; MetaNetX MNXR97781

17. Deoxyribose-Phosphate Aldolase, EC 4.1.2.4
   2-deoxy-D-ribose 5-phosphate(2-) => Acetaldehyde + Glyceraldehyde 3-phosphate  (cytosol)
   Rhea 12824; KEGG R01066; MetaNetX MNXR97787

18. 2-Deoxy-D-Ribose 1-Phosphate 1, 5-Phosphomutase Ec:5.4.2.7
   2-Deoxy-D-ribose 1-phosphate <=> 2-deoxy-D-ribose 5-phosphate(2-)  (cytosol)
   Genes: (SA14_RS16180 or WP_000816454.1) or SA14_RS25065
   MetaNetX MNXR4396

19. glucose 6-phosphate dehydrogenase
   D-Glucose 6-phosphate + NADP+ => 6-phospho-D-glucono-1,5-lactone + H+ + NADPH  (cytosol)
   Genes: SA14_RS15075 or (WP_000240837.1 or WP_000301711.1)

20. 6-Phosphogluconolactonase, EC 3.1.1.31
   6-phospho-D-glucono-1,5-lactone + H2O => 6-Phospho-D-gluconate + H+  (cytosol)
   Genes: 1265659.3.4380_32.peg
   Rhea 12559; KEGG R02035; MetaNetX MNXR102539

21. Glucose dehydrogenase (ubiquinone-8 as acceptor), periplasmatic
   D-glucose [periplasm] + H2O [periplasm] + Ubiquinone-8 [cytosol] => D-gluconate [periplasm] + H+ [periplasm] + Ubiquinol-8 [cytosol]

22. ATP:Sedoheptulose 1-Phosphotransferase, EC 2.7.1.3
   Sedoheptulose + ATP <=> Sedoheptulose 1-phosphate + ADP + H+  (cytosol)
   Genes: SA14_RS24450
   KEGG R03819

23. L-idonate 5-dehydrogenase, EC 1.1.1.264
   5-Dehydro-D-gluconate + H+ + NADH <=> L-Idonate + NAD+  (cytosol)
   Genes: (SA14_RS26610 or SA14_RS19490 or WP_001131634.1 or WP_000453362.1) or (WP_001131634.1 or SA14_RS19490 or SA14_RS26610 or WP_000453362.1)
   MetaNetX MNXR21918

24. L-indonate 5-dehydrogenase (NADP), EC 1.1.1.264
   5-Dehydro-D-gluconate + H+ + NADPH => L-Idonate + NADP+  (cytosol)
   Genes: (WP_000453362.1 or SA14_RS19490 or WP_001131634.1 or SA14_RS26610) or (WP_000453362.1 or SA14_RS19490 or WP_001131634.1 or SA14_RS26610)
   MetaNetX MNXR6719

25. Phosphopentomutase, EC 5.4.2.-, 5.4.2.2, 5.4.2.7
   alpha-D-Ribose 1-phosphate <=> alpha-D-Ribose 5-phosphate  (cytosol)
   Genes: (WP_000816454.1 or SA14_RS16180) or SA14_RS25065
   MetaNetX MNXR103115

26. Phosphoribosylpyrophosphate Synthetase, EC 2.7.6.1
   ATP + alpha-D-Ribose 5-phosphate <=> AMP + H+ + 5-Phospho-alpha-D-ribose 1-diphosphate  (cytosol)
   Genes: (SA14_RS14605 or WP_001518537.1) or WP_000226841.1
   MetaNetX MNXR103215

27. Ribokinase, EC 2.7.1.15
   ATP + D-ribose => ADP + H+ + alpha-D-Ribose 5-phosphate  (cytosol)
   Genes: WP_000844730.1 or WP_000350272.1 or SA14_RS18430 or SA14_RS12320 or WP_001520529.1
   MetaNetX MNXR103431

28. D-Ribulokinase, EC 2.7.1.47
   ATP + D-ribulose => ADP + H+ + D-ribulose 5-phosphate(2-)  (cytosol)
   Genes: (WP_000951827.1 or SA14_RS10900) or (SA14_RS23470 or WP_001182167.1)

29. L-ribulokinase (L-ribulose), EC 2.7.1.16
   ATP + L-Ribulose => ADP + H+ + L-Ribulose 5-phosphate  (cytosol)
   Genes: SA14_RS10900 or WP_000951827.1
   MetaNetX MNXR5448

30. Xylulokinase, EC 2.7.1.17
   ATP + D-xylulose => ADP + H+ + D-xylulose 5-phosphate(2-)  (cytosol)
   Genes: SA14_RS13005
   KEGG R01639; MetaNetX MNXR105255

Genes: SA14_RS19500, SA14_RS26615, WP_000998688.1, WP_000125688.1, WP_000350272.1, WP_000844730.1, SA14_RS18430, SA14_RS12320, WP_001520529.1, 1265659.3.1820_2.peg, SA14_RS10030, SA14_RS23500, WP_000210991.1, SA14_RS15075, WP_000240837.1, WP_000301711.1, SA14_RS12815, WP_001273722.1, 1265659.3.3774_18.peg, WP_000108340.1, SA14_RS13565, SA14_RS26605, SA14_RS24450, SA14_RS26610, SA14_RS19490, WP_001131634.1, WP_000453362.1, SA14_RS24830, 1265659.3.4380_32.peg, WP_000816454.1, SA14_RS16180, SA14_RS25065, SA14_RS14605, WP_001518537.1, WP_000226841.1, WP_000951827.1, SA14_RS10900, SA14_RS23470, WP_001182167.1, SA14_RS25375, WP_000816286.1, SA14_RS27660, WP_001747576.1, SA14_RS23775, SA14_RS10005, WP_000189741.1, 1265659.3.2026_41.peg, 1265659.3.2267_41.peg, WP_000006778.1, 1265659.3.166_44.peg, 1265659.3.167_43.peg, 1265659.3.2268_42.peg, 1265659.3.701_42.peg, SA14_RS13005